One subsystem of zeta_proteobacterium_SCGC_AB-137-J06_SEED_model (sandialabs/RetSynth), a genome-scale metabolic model of an organism or community that the file does not name: 3 reactions and 4 genes.
The model file names no subsystems; reactions are grouped by the subsystem or pathway that their identifiers have in BiGG, VMH, KEGG or MetaCyc, so a group may be only a fragment of its pathway.

reaction | equation | compartment | EC | gene rule | PMID
GDP-L-fucose:NADP+ 4-oxidoreductase (3,5-epimerizing) | NADP + GDP-L-fucose <-> H+ + GDP-4-dehydro-D-rhamnose + NADPH | cytosol_0 | 1.1.1.271 | kb|g.29779.CDS.498 | -
GDP:D-mannose-1-phosphate guanylyltransferase | D-Mannose1-phosphate + GDP <-> H+ + Phosphate + GDP-mannose | cytosol_0 | 2.7.7.22 | kb|g.29779.CDS.284 or kb|g.29779.CDS.643 | -
GDPmannose 4,6-hydro-lyase | GDP-mannose -> H2O + GDP-4-dehydro-D-rhamnose | cytosol_0 | 4.2.1.47 | kb|g.29779.CDS.261 | -

Subsystem: Fructose and mannose metabolism